Arginine and proline metabolism in an organism or community that the file does not name
Subsystem of BC07_57 (blhansen/GEM_method_review), a genome-scale metabolic model of an organism or community that the file does not name. It holds 3 reactions and 2 genes.
The model file names no subsystems; reactions are grouped by the subsystem or pathway that their identifiers have in BiGG, VMH, KEGG or MetaCyc, so a group may be only a fragment of its pathway.

1. pyrroline-5-carboxylate reductase (m), EC 1.5.1.2
   1-pyrroline-5-carboxylate + 2 H+ + NADPH(4-) → NADP(3-) + L-proline  (mitochondrion)
   Genes: HGNC:9721

2. proline oxidase (NAD), mitochondrial, EC 1.5.1.2, 1.5.99.8
   NAD(1-) + L-proline → 1-pyrroline-5-carboxylate + 2 H+ + NADH(2-)  (mitochondrion)

3. Proline dehydrogenase (m), EC 1.5.-.-, 1.5.99.8
   FAD + L-proline → 1-pyrroline-5-carboxylate + FADH2(2-) + H+  (mitochondrion)
   Genes: HGNC:9453